Valine, leucine and isoleucine degradation in Lactiplantibacillus plantarum
Subsystem of Lactobacillus plantarum strain RI-012 (Tjmoutinho/Lactobacillus), a genome-scale metabolic model of Lactiplantibacillus plantarum. It holds 3 reactions and 1 gene.
The model file names no subsystems; reactions are grouped by the subsystem or pathway that their identifiers have in BiGG, VMH, KEGG or MetaCyc, so a group may be only a fragment of its pathway.

- 2-Oxoglutarate + L-Isoleucine <=> L-Glutamate + 3MOP in the cytosol. L-Isoleucine:2-oxoglutarate aminotransferase (EC 2.6.1.42), encoded by 1590_._359_._peg_._1566.
- 2-Oxoglutarate + L-Valine <=> L-Glutamate + 3-Methyl-2-oxobutanoate in the cytosol. L-Valine:2-oxoglutarate aminotransferase (EC 2.6.1.42, 2.6.1.6), encoded by 1590_._359_._peg_._1566.
- 2-Oxoglutarate + L-Leucine <=> L-Glutamate + 4MOP in the cytosol. L-Leucine:2-oxoglutarate aminotransferase (EC 2.6.1.42, 2.6.1.6, 2.6.1.67), encoded by 1590_._359_._peg_._1566.